One subsystem of carve_gram_Btheta (inestm28/BioinformaticsDissertation2022), a genome-scale metabolic model of an organism or community that the file does not name: 4 reactions and 2 genes.
The model file names no subsystems; reactions are grouped by the subsystem or pathway that their identifiers have in BiGG, VMH, KEGG or MetaCyc, so a group may be only a fragment of its pathway.

1. D-alanine transaminase, EC 2.6.1.21
   2-Oxoglutarate + D-Alanine <=> D-Glutamate + Pyruvate  (cytosol)
   Genes: WP_008762907.1

2. OIVD2E
   (S)-3-Methyl-2-oxopentanoate + CoA + 4 H+ + NAD+ => CO2 + 2-methylbutanoyl-CoA + NADH  (cytosol)

3. PIBT
   Isobutyryl-CoA + Phosphate => CoA + Isobutanoylphosphate  (cytosol)
   Genes: WP_008763574.1

4. SR3
   ADP + H+ + Isobutanoylphosphate => ATP + Isobutyric acid  (cytosol)

Genes: WP_008762907.1, WP_008763574.1

Subsystem: Stickland Reaction